Path2Models BMID000000142165: Amino sugar and nucleotide sugar metabolism
Organism: Chlamydia trachomatis IU888
11 reactions and 16 genes.
The model assigns no subsystems; reactions are grouped by the KEGG pathway of their KEGG reaction, so a group may be only a fragment of its pathway. Arrows are two-way because the pipeline did not curate directions.

1. Phosphoenolpyruvate:UDP-N-acetyl-D-glucosamine 1-carboxyvinyl-transferase, EC 2.5.1.7
   UDP-N-acetyl-alpha-D-glucosamine(2-) + phosphoenolpyruvate <-> UDP-N-acetyl-3-O-(1-carboxylatovinyl)-alpha-D-glucosamine + phosphate  (intracellular)
   Genes: BN442_4621 or MetaCyc_GJU4_482_MONOMER
   KEGG R00660

2. UDP-N-acetylmuramate:NADP+ oxidoreductase, EC 1.1.1.158
   H(+) + NADH(2-) + UDP-N-acetyl-3-O-(1-carboxylatovinyl)-alpha-D-glucosamine <-> UDP-N-acetyl-alpha-D-muramate + NAD(+)  (intracellular)
   Genes: BN442_8441
   KEGG R03191

3. UDP-N-acetylmuramate:NADP+ oxidoreductase, EC 1.1.1.158
   H(+) + UDP-N-acetyl-3-O-(1-carboxylatovinyl)-alpha-D-glucosamine + NADPH <-> NADP(+) + UDP-N-acetyl-alpha-D-muramate  (intracellular)
   Genes: BN442_8441 or MetaCyc_GJU4_885_MONOMER
   KEGG R03192

4. alpha-D-Glucose 6-phosphate ketol-isomerase, EC 5.3.1.9
   beta-D-fructofuranose 6-phosphate(2-) <-> alpha-D-glucose 6-phosphate(2-)  (intracellular)
   Genes: BN442_3811 or MetaCyc_GJU4_399_MONOMER
   KEGG R02740

5. alpha-D-Glucose 1-phosphate 1,6-phosphomutase, EC 5.4.2.10, 5.4.2.2, 5.4.2.5, 5.4.2.6, 5.4.2.8
   alpha-D-glucose 6-phosphate(2-) <-> alpha-D-glucose 1-phosphate(2-)  (intracellular)
   Genes: MetaCyc_GJU4_309_MONOMER
   KEGG R00959

6. ATP:alpha-D-glucose-1-phosphate adenylyltransferase, EC 2.7.7.27
   H(+) + ATP + alpha-D-glucose 1-phosphate(2-) <-> diphosphate(3-) + ADP-D-glucose  (intracellular)
   Genes: BN442_4961 or MetaCyc_GJU4_519_MONOMER
   KEGG R00948

7. UTP:N-acetyl-alpha-D-glucosamine-1-phosphate uridylyltransferase, EC 2.7.7.23
   H(+) + diphosphate(3-) + UDP-N-acetyl-alpha-D-glucosamine(2-) <-> H(+) + UTP (3-) + N-acetyl-alpha-D-glucosamine 1-phosphate(2-)  (intracellular)
   Genes: BN442_7251 or MetaCyc_GJU4_756_MONOMER
   KEGG R00416

8. Acetyl-CoA:D-glucosamine-1-phosphate N-acetyltransferase, EC 2.3.1.157
   H(+) + CoA + N-acetyl-alpha-D-glucosamine 1-phosphate(2-) <-> acetyl-CoA(4-) + alpha-D-glucosamine 1-phosphate(1-)  (intracellular)
   Genes: MetaCyc_GJU4_662_MONOMER
   KEGG R05332

9. D-Glucosamine 1-phosphate 1,6-phosphomutase, EC 5.4.2.10, 5.4.2.2
   alpha-D-glucosamine 1-phosphate(1-) <-> 2-ammonio-2-deoxy-D-glucopyranose 6-phosphate(1-)  (intracellular)
   Genes: BN442_8281 or MetaCyc_GJU4_868_MONOMER
   KEGG R02060

10. L-glutamine:D-fructose-6-phosphate isomerase (deaminating), EC 2.6.1.16
   L-glutamine zwitterion + beta-D-fructofuranose 6-phosphate(2-) <-> 2-ammonio-2-deoxy-D-glucopyranose 6-phosphate(1-) + L-glutamate  (intracellular)
   Genes: BN442_8291 or MetaCyc_GJU4_869_MONOMER
   KEGG R00768

11. D-glucosamine-6-phosphate aminohydrolase (ketol isomerizing), EC 3.5.99.6
   H2O + 2-ammonio-2-deoxy-D-glucopyranose 6-phosphate(1-) <-> NH4(+) + beta-D-fructofuranose 6-phosphate(2-)  (intracellular)
   Genes: BN442_8291
   KEGG R00765

Genes: BN442_3811, MetaCyc_GJU4_399_MONOMER, BN442_4961, MetaCyc_GJU4_519_MONOMER, BN442_7251, MetaCyc_GJU4_756_MONOMER, BN442_8281, MetaCyc_GJU4_868_MONOMER, BN442_8291, MetaCyc_GJU4_869_MONOMER, BN442_4621, MetaCyc_GJU4_482_MONOMER, BN442_8441, MetaCyc_GJU4_885_MONOMER, MetaCyc_GJU4_309_MONOMER, MetaCyc_GJU4_662_MONOMER